One subsystem of Lactobacillus sp. UMNPBX3 (Tjmoutinho/Lactobacillus), a genome-scale metabolic model of Lactobacillus sp. UMNPBX3: 16 reactions and 12 genes.
The model file names no subsystems; reactions are grouped by the subsystem or pathway that their identifiers have in BiGG, VMH, KEGG or MetaCyc, so a group may be only a fragment of its pathway.

- ATP + L-Glutamate <-> ADP + L-Glutamyl 5-phosphate in the cytosol. ATP:L-glutamate 5-phosphotransferase (EC 2.7.2.11), encoded by 2042044_._3_._peg_._1993.
- NADPH + H+ + L-Glutamyl 5-phosphate -> NADP + Phosphate + L-Glutamate5-semialdehyde in the cytosol. L-glutamate-5-semialdehyde:NADP+ 5-oxidoreductase (phosphorylating) (EC 1.2.1.41), encoded by 2042044_._3_._peg_._1992.
- L-Glutamate5-semialdehyde -> H2O + H+ + 1-Pyrroline-5-carboxylate in the cytosol. L-glutamate 5-semialdehyde dehydratase (spontaneous), no gene assigned.
- NADP + L-Proline <-> NADPH + 2 H+ + 1-Pyrroline-5-carboxylate in the cytosol. L-Proline:NADP+ 5-oxidoreductase (EC 1.5.1.2), encoded by 2042044_._3_._peg_._1991 or 2042044_._3_._peg_._611.
- NAD + L-Proline <-> NADH + 2 H+ + 1-Pyrroline-5-carboxylate in the cytosol. L-Proline:NAD+ 5-oxidoreductase (EC 1.5.1.2), encoded by 2042044_._3_._peg_._1991 or 2042044_._3_._peg_._611.
- L-Glutamate + L-Glutamate5-semialdehyde -> 2-Oxoglutarate + Ornithine in the cytosol. L-Ornithine:2-oxo-acid aminotransferase (EC 2.6.1.13), no gene assigned.
- Ornithine + H+ -> CO2 + Putrescine in the cytosol. L-ornithine carboxy-lyase (putrescine-forming) (EC 4.1.1.17), encoded by 2042044_._3_._peg_._1355.
- H2O + N-Acetylornithine <-> Acetate + Ornithine in the cytosol. N2-Acetyl-L-ornithine amidohydrolase (EC 3.5.1.14, 3.5.1.16), encoded by 2042044_._3_._peg_._424 or 2042044_._3_._peg_._616.
- Ornithine + Carbamoylphosphate -> Phosphate + H+ + Citrulline in the cytosol. Carbamoyl-phosphate:L-ornithine carbamoyltransferase (EC 2.1.3.3), encoded by 2042044_._3_._peg_._98.
- H2O + NADP + gamma-glutamyl-gamma-butyraldehyde -> NADPH + 2 H+ + gamma-Glutamyl-GABA in the cytosol. gamma-glutamyl-gamma aminobutyric acid dehydrogenase (EC 1.2.1.-), encoded by 2042044_._3_._peg_._1361.
- H2O + L-Arginine -> NH3 + Citrulline in the cytosol. L-Arginine iminohydrolase (EC 3.5.3.6), encoded by 2042044_._3_._peg_._950 or 2042044_._3_._peg_._950.
- H2O + 4-Guanidinobutanamide -> NH3 + 4-Guanidinobutanoate in the cytosol. 4-Guanidinobutanamide amidohydrolase (EC 3.5.1.4), encoded by 2042044_._3_._peg_._1994.
- H2O + 4-Guanidinobutanoate <-> Urea + GABA in the cytosol. 4-Guanidinobutanoate amidinohydrolase (EC 3.5.3.7), encoded by 2042044_._3_._peg_._626.
- H2O + NAD + 4-Aminobutanal -> NADH + 2 H+ + GABA in the cytosol. 4-aminobutanal:NAD+ 1-oxidoreductase (EC 1.2.1.-, 1.2.1.19, 1.2.1.3), encoded by 2042044_._3_._peg_._1361.
- H2O + NAD + gamma-glutamyl-gamma-butyraldehyde -> NADH + 2 H+ + gamma-Glutamyl-GABA in the cytosol. rxn05126 (EC 1.2.1.-), encoded by 2042044_._3_._peg_._1361.
- 2 H2O + 2 H+ + N2-Succinyl-L-arginine -> CO2 + 2 NH3 + N2-Succinyl-L-ornithine in the cytosol. N2-succinyl-L-arginine iminohydrolase (decarboxylating) (EC 2.6.1.69, 3.5.3.23), encoded by 2042044_._3_._peg_._950.

Subsystem: Arginine and proline metabolism